ROS detoxification in Staphylococcus aureus M0780
Subsystem of AGORA2 Staphylococcus aureus M0780, a genome-scale metabolic model of Staphylococcus aureus M0780, version 2.01. It holds 3 reactions and 8 genes.

1. Superoxide Dismutase, EC 1.15.1.1
   2 H+ + 2 superoxide → Hydrogen peroxide + O2  (cytosol)
   Genes: (U3G_RS11125 or U3G_RS04450) or (U3G_RS04450 or U3G_RS11125)
   KEGG R00275; MetaNetX MNXR104498

2. hydrogen peroxide reductase (thioredoxin), EC 1.11.1.7
   Hydrogen peroxide + Reduced thioredoxin → 2 H2O + Oxidized thioredoxin  (cytosol)
   Genes: U3G_RS07725 or U3G_RS09125 or U3G_RS13465 or U3G_RS16335 or U3G_RS07695
   MetaNetX MNXR84323

3. Hydrogen-Peroxide:Hydrogen-Peroxide Oxidoreductase Ec:1.11.1.6
   2 Hydrogen peroxide → 2 H2O + O2  (cytosol)
   Genes: U3G_RS10080
   MetaNetX MNXR1045